target_model_Cluster24_t1pks (kaist-sbml/gem): Fructose and mannose metabolism
Organism: an organism or community that the file does not name
7 reactions and 9 genes.

1. alpha-D-Glucose aldose-ketose-isomerase (R00878)
   alpha-D-glucose <-> D-Fructose  (cytoplasm)
   Genes: XNR_RS01905 or XNR_RS01890 or XNR_RS01880 or XNR_RS17365 or XNR_RS01925 or XNR_RS04435

2. protein-N(pi)-phosphohistidine:D-fructose 1-phosphotransferase (R03232)
   a [protein]-L-histidine + D-Fructose 1-phosphate <-> Protein N(pi)-phospho-L-histidine + D-Fructose  (cytoplasm)
   Genes: XNR_RS01520 and XNR_RS11840

3. protein-N(pi)-phosphohistidine:D-sorbitol 6-phosphotransferase (R05820)
   Protein N(pi)-phospho-L-histidine + D-Sorbitol <-> a [protein]-L-histidine + D-glucitol 6-phosphate  (cytoplasm)
   Genes: XNR_RS01520 and XNR_RS11840

4. protein-N(pi)-phosphohistidine:L-sorbose 1-phosphotransferase (R04076)
   keto-L-sorbose + Protein N(pi)-phospho-L-histidine <-> a [protein]-L-histidine + L-sorbose 1-phosphate  (cytoplasm)
   Genes: XNR_RS01520 and XNR_RS11840

5. protein-N(pi)-phosphohistidine:mannitol 1-phosphotransferase (R02704)
   D-Mannitol + Protein N(pi)-phospho-L-histidine <-> D-mannitol 1-phosphate + a [protein]-L-histidine  (cytoplasm)
   Genes: XNR_RS01520 and XNR_RS11840

6. protein-N(pi)-phosphohistidine:D-mannose 6-phosphotransferase (R02630)
   D-Mannose + Protein N(pi)-phospho-L-histidine <-> D-Mannose 6-phosphate + a [protein]-L-histidine  (cytoplasm)
   Genes: XNR_RS01520 and XNR_RS11840

7. D-mannose-6-phosphate aldose-ketose-isomerase (R01819)
   beta-D-fructofuranose 6-phosphate(2-) <-> D-Mannose 6-phosphate  (cytoplasm)
   Genes: XNR_RS09470

Genes: XNR_RS01520, XNR_RS11840, XNR_RS01905, XNR_RS01890, XNR_RS01880, XNR_RS17365, XNR_RS01925, XNR_RS04435, XNR_RS09470